De Novo Triacylglycerol Biosynthesis TG(20:0/16:0/20:0) (SMP0152594, PW154263)

Organism: Bos taurus
Category: Metabolite Pathway / Metabolic
Propagated by homology from SMP0018909

Summary:
A triglyceride (TG, triacylglycerol, TAG, or triacylglyceride) is an ester derived from glycerol and three fatty acids. Triglycerides are the main constituents of body fat in humans and other animals, as well as vegetable fat. They are also present in the blood to enable the bidirectional transference of adipose fat and blood glucose from the liver, and are a major component of human skin oils. (Wikipedia) De novo biosynthesis of triglycerides is also known as the phosphatidic acid pathway, and it is mainly associated with the liver and adipose tissue. All membrane-localized enzymes are coloured dark green in the image. First, dihydroxyacetone phosphate (or glycerone phosphate) from glycolysis is used by the cytosolic enzyme glycerol-3-phosphate dehydrogenase [NAD(+)] to synthesize sn-glycerol 3-phosphate. Second, the mitochondrial outer membrane enzyme glycerol-3-phosphate acyltransferase esterifies an acyl-group to the sn-1 position of sn-glycerol 3-phosphate to form 1-acyl-sn-glycerol 3-phosphate (lysophosphatidic acid or LPA). The next three steps are localized to the endoplasmic reticulum membrane. The enzyme 1-acyl-sn-glycerol-3-phosphate acyltransferase converts LPA into phosphatidic acid (1,2-diacyl-sn-glycerol 3-phosphate) by esterifying an acyl-group to the sn-2 position of the glycerol backbone. Next, magnesium-dependent phosphatidate phosphatase catalyzes the conversion of phosphatidic acid into diacylglycerol. Last, the enzyme diacylglycerol O-acyltransferase synthesizes triacylglycerol from diacylglycerol and a fatty acyl-CoA.

Reactions among these elements:
1. PA(20:0/16:0) + Water => DG(20:0/16:0/0:0) + Phosphate; catalysed by Phosphatidate phosphatase
2. DG(20:0/16:0/0:0) + Eicosanoyl-CoA => TG(20:0/16:0/20:0) + Coenzyme A; catalysed by Diacylglycerol O-acyltransferase
3. Dihydroxyacetone phosphate + NADH => Glycerol 3-phosphate + NAD; catalysed by Glycerol-3-phosphate dehydrogenase [NAD(+)], cytoplasmic (GPD1)
4. Eicosanoyl-CoA + Glycerol 3-phosphate => Coenzyme A + LysoPA(20:0/0:0); catalysed by Glycerol-3-phosphate acyltransferase (GNPAT)

Proteins:
Glycerol-3-phosphate dehydrogenase [NAD(+)], cytoplasmic (GPD1, Q5EA88)

Metabolites:
Coenzyme A; DG(20:0/16:0/0:0); Dihydroxyacetone phosphate; Eicosanoyl-CoA; Glycerol 3-phosphate; Hydrogen Ion; LysoPA(20:0/0:0); NAD; NADH; PA(20:0/16:0); Phosphate; TG(20:0/16:0/20:0); Water

References:
PMID 16305752, PMID 16276094, PMID 11860120, PMID 19393038, PMID 11827942, PMID 12077321